pyrimidine deoxyribonucleosides degradation in an organism or community that the file does not name
Subsystem of SRR22360839_bin.3 (ParkinsonLab/Chicken_microbiome), a genome-scale metabolic model of an organism or community that the file does not name. It holds 3 reactions and 1 gene.

1. Uridine:phosphate alpha-D-ribosyltransferase, EC 2.4.2.2, 2.4.2.3
   Phosphate + Uridine <-> Uracil + Ribose 1-phosphate  (cytosol)
   Genes: k141_5125_3756_3016
   KEGG R01876; MetaNetX MNXR103377

2. Cytidine:orthophosphate alpha-D-ribosyltransferase, EC 2.4.2.3, 2.4.2.2
   Phosphate + Cytidine <-> Ribose 1-phosphate + Cytosine  (cytosol)
   Genes: k141_5125_3756_3016
   KEGG R02296; MetaNetX MNXR103376

3. Pyrimidine-nucleoside:orthophosphate alpha-D-ribosyltransferase, EC 2.4.2.3, 2.4.2.2
   Phosphate + N-D-Ribosylpyrimidine -> H+ + Ribose 1-phosphate + Pyrimidine  (cytosol)
   Genes: k141_5125_3756_3016
   KEGG R02298; MetaNetX MNXR107431